One subsystem of iCHO2441 (HamedRst/GEM-engine), a genome-scale metabolic model of an organism or community that the file does not name: 47 reactions and 43 genes.
The model file names no subsystems; reactions are grouped by the subsystem or pathway that their identifiers have in BiGG, VMH, KEGG or MetaCyc, so a group may be only a fragment of its pathway.

- S-Adenosyl-L-methionine + (3,4-dihydroxyphenyl)acetate => H+ + S-Adenosyl-L-homocysteine + Homovanillate in the cytosol. 3,4-Dihydroxyphenylacetate:amet O-methyltransferase (EC 2.1.1.6), encoded by 100770626.
- H2O + NAD(1-) + (4-hydroxy-3-methoxyphenyl)acetaldehyde <=> 2 H+ + NADH(2-) + Homovanillate in the cytosol. 3-Methoxy-4-hydroxyphenylacetaldehyde:NAD+ oxidoreductase (EC 1.2.1.5), encoded by 100768227 or 100763332 or 100756470 or 100757371 or 100755596.
- H+ + NADH(2-) + 3,4-Dihydroxymandelaldehyde <=> NAD(1-) + 3,4-Dihydroxyphenylethyleneglycol in the cytosol. 3,4-Dihydroxyphenylethyleneglycol:NAD+ oxidoreductase (EC 1.1.1.1), encoded by 100760081 or 100767633 or 100767929 or 100759594 or 100767061 or 100759210.
- H2O + NAD(1-) + 3,4-Dihydroxymandelaldehyde => 2 H+ + NADH(2-) + 3,4-dihydroxymandelate in the cytosol. 3,4-Dihydroxymandelaldehyde:NAD+ oxidoreductase (EC 1.2.1.5), encoded by 100763332 or 100755596 or 100756470 or 100757371 or 100768227.
- NAD(1-) + formaldehyde + Reduced glutathione <=> H+ + NADH(2-) + S-formylglutathionate(1-) in the cytosol. formaldehyde dehydrogenase (EC 1.1.1.284, 1.2.1.1), encoded by 100767929.
- H2O + S-formylglutathionate(1-) => H+ + Formate + Reduced glutathione in the cytosol. S-Formylglutathione hydralase, encoded by 100774799.
- H2O + NAD(1-) + 3-Methoxy-4-hydroxyphenylglycolaldehyde => 2 H+ + NADH(2-) + 3-Methoxy-4-hydroxymandelate in the cytosol. 3-Methoxy-4-hydroxyphenylglycolaldehyde:NAD+ oxidoreductase (EC 1.2.1.5), encoded by 100768227 or 100763332 or 100756470 or 100757371 or 100755596.
- H2O + 4-fumarylacetoacetate(2-) => H+ + acetoacetate + Fumarate in the cytosol. fumarylacetoacetase (EC 3.7.1.2), encoded by 100757944.
- H2O + 3-Fumarylpyruvate => H+ + pyruvate + Fumarate in the cytosol. fumarylpyruvate hydrolase (EC 3.7.1.20, 3.7.1.5), encoded by 100766004.
- O2 + H+ + NADPH(-4) => Hydrogen peroxide + NADP(-3) in the cytosol. Hydrogen peroxide synthesis (NADPH dependent) (EC 1.6.3.1), encoded by 100764526 or 100774391.
- O2 + 5,6,7,8-tetrahydrobiopterin + L-tyrosine => L-dopa + 4a-hydroxytetrahydrobiopterin in the cytosol. tyrosine 3-monooxygenase, encoded by 100760127.
- H+ + L-dopa => CO2 + dopaminium(1+) in the cytosol. 3-Hydroxy-L-tyrosine carboxy-lyase (EC 4.1.1.28), encoded by 100761742.
- O2 + H2O + dopaminium(1+) => Ammonium + Hydrogen peroxide + 3,4-Dihydroxyphenylacetaldehyde in the cytosol. 4-(2-Aminoethyl)-1,2-benzenediol:oxygen oxidoreductase(deaminating)(flavin-containing) (EC 1.4.3.21, 1.4.3.4, 1.4.9.2), encoded by 100762926 or 100771382 or 100762635 or 100759648 or 100760815.
- H+ + NADPH(-4) + 3,4-Dihydroxyphenylacetaldehyde => NADP(-3) + 3,4-Dihydroxyphenylethanol; Hydroxytyrosol in the cytosol. 3, 4-Dihydroxyphenylethanol:NADP+ Reductase, encoded by 100689106.
- O2 + dopaminium(1+) + L-ascorbate => H2O + Norepinephrine + dehydroascorbic acid in the cytosol. dopamine beta-monooxygenase (EC 1.14.17.1), encoded by 100758693 or 100761411.
- O2 + H2O + Norepinephrine => Ammonium + Hydrogen peroxide + 3,4-Dihydroxymandelaldehyde in the cytosol. 4-[(1R)-2-Amino-1-hydroxyethyl]-1,2-benzenediol:oxygen oxidoreductase(deaminating)(flavin-containing) (EC 1.4.3.4), encoded by 100760815 or 100759648.
- S-Adenosyl-L-methionine + Norepinephrine => H+ + S-Adenosyl-L-homocysteine + Adrenaline in the cytosol. noradrenaline N-methyltransferase (EC 2.1.1.28), encoded by 100768410.
- O2 + H2O + Adrenaline => Hydrogen peroxide + 3,4-Dihydroxymandelaldehyde + methylammonium in the cytosol. 4-[(1R)-1-Hydroxy-2-(methylamino)ethyl]-1,2-benzenediol:oxygen oxidoreductase(deaminating)(flavin-containing) (EC 1.4.3.4), encoded by 100760815 or 100759648.
- O2 + H2O + methylammonium => Ammonium + Hydrogen peroxide + formaldehyde in the cytosol. Methylamine oxidase (EC 1.4.3.21, 1.4.3.6), encoded by 100771382 or 100762926 or 100762926 or 100771382.
- S-Adenosyl-L-methionine + Adrenaline => H+ + S-Adenosyl-L-homocysteine + Metanephrine in the cytosol. S-Adenosyl-L-methionine:catechol O-methyltransferase (EC 2.1.1.6), encoded by 100762102.
- 3'-Phosphoadenosine 5'-phosphosulfate; (2R,3S,4R,5R)-5-(6-amino-9H-purin-9-yl)-4-hydroxy-2-({[(sulfonatooxy)phosphinato]oxy}methyl)oxolan-3-yl phosphate + Norepinephrine => H+ + adenosine 3',5'-bismonophosphate(4-) + Sulfate derivative of norepinephrine in the cytosol. Norepinephrine Sulfotransferase, encoded by 100769643 or 100764411 or 100773186.
- S-Adenosyl-L-methionine + Norepinephrine => H+ + S-Adenosyl-L-homocysteine + L-Normetanephrine in the cytosol. S-Adenosyl-L-methionine:catechol O-methyltransferase (EC 2.1.1.6), encoded by 100770626 or 100762102.
- O2 + H2O + L-Normetanephrine => Ammonium + Hydrogen peroxide + 3-Methoxy-4-hydroxyphenylglycolaldehyde in the cytosol. monoamine oxidase (L-Normetanephrine) (EC 1.4.3.4), encoded by 100760815 or 100759648.
- S-Adenosyl-L-methionine + dopaminium(1+) => H+ + S-Adenosyl-L-homocysteine + 3-Methoxytyramine in the cytosol. Dopamine:amet O-methyltransferase (EC 2.1.1.6), encoded by 100770626.
- O2 + H2O + 3-Methoxytyramine => Ammonium + Hydrogen peroxide + (4-hydroxy-3-methoxyphenyl)acetaldehyde in the cytosol. 3-Methoxytyramine:oxygen oxidoreductase (deaminating) (EC 1.4.3.4), encoded by 100760815 or 100759648.
- 3'-Phosphoadenosine 5'-phosphosulfate; (2R,3S,4R,5R)-5-(6-amino-9H-purin-9-yl)-4-hydroxy-2-({[(sulfonatooxy)phosphinato]oxy}methyl)oxolan-3-yl phosphate + dopaminium(1+) => H+ + adenosine 3',5'-bismonophosphate(4-) + dopamine 3-O-sulfate in the cytosol. Dopamine Sulfotransferase (EC 2.8.2.1), encoded by 100769643.
- dopaminium(1+) + UDP-alpha-D-glucuronate(3-) => H+ + UDP + Dopamine-3-O-glucuronide in the cytosol. Dopamine 3-O-Glucuronidation, encoded by (100765856 and 100770803) or 100767985 or 100770830 or 100754969.
- O2 + 2 L-dopa => 2 H2O + 2 L-dopaquinone in the cytosol. Tyrosine:dopa oxidase (dopaquinone producing 2) (EC 1.14.18.1), encoded by 100752294.
- L-dopaquinone => H+ + 2-Carboxy-2,3-dihydro-5,6-dihydroxyindole in the cytosol. Dopaquinone isomerase 1, no gene assigned.
- O2 + 2 2-Carboxy-2,3-dihydro-5,6-dihydroxyindole => 2 H2O + 2 L-dopachromate in the cytosol. L-dopachrome isomerase 1, encoded by 100752294.
- L-dopachromate => 5,6-dihydroxyindole-2-carboxylate in the cytosol. Dopachrome tautomerase (EC 5.3.3.12), encoded by 100764118.
- O2 + 2 5,6-dihydroxyindole-2-carboxylate => 2 H2O + 2 5,6-Indolequinone-2-carboxylic acid in the cytosol. Tyrosinase 2, encoded by 100774614.
- L-dopaquinone => Leucodopachrome in the cytosol. Dopamine O-Quinone Cyclization, no gene assigned.
- L-cysteine + L-dopaquinone => 5-S-cysteinyldopa in the cytosol. Dopamine-O-Quinone Cysteine Addition, no gene assigned.
- H+ + L-tyrosine => CO2 + tyraminium in the cytosol. L-Tyrosine carboxy-lyase (EC 4.1.1.25, 4.1.1.28), encoded by 100761742.
- 3'-Phosphoadenosine 5'-phosphosulfate; (2R,3S,4R,5R)-5-(6-amino-9H-purin-9-yl)-4-hydroxy-2-({[(sulfonatooxy)phosphinato]oxy}methyl)oxolan-3-yl phosphate + tyraminium => H+ + adenosine 3',5'-bismonophosphate(4-) + Tyramine O-sulfate in the cytosol. Tyramine Sulfotransferase, encoded by 100769643.
- O2 + H2O + tyraminium => Ammonium + Hydrogen peroxide + (4-hydroxyphenyl)acetaldehyde in the cytosol. Tyramine:oxygen oxidoreductase(deaminating)(flavin-containing) (cytosol) (EC 1.4.3.21, 1.4.3.22, 1.4.3.4), encoded by 100760815 or 100759648.
- O2 + 2 L-tyrosine => 2 L-dopa in the cytosol. Tyrosine:dopa oxidase (EC 1.14.18.1), encoded by 100752294.
- O2 + H2O + L-tyrosine => Ammonium + Hydrogen peroxide + 3-(4-hydroxyphenyl)pyruvate in the cytosol. L-Tyrosine oxidase (EC 1.4.3.2), no gene assigned.
- O2 + 3-(4-hydroxyphenyl)pyruvate => CO2 + homogentisate in the cytosol. 4-Hydroxyphenylpyruvate:oxygen oxidoreductase (EC 1.13.11.27), encoded by 100768220.
- O2 + homogentisate => H+ + 4-maleylacetoacetate in the cytosol. Homogentisate:oxygen 1,2-oxidoreductase (decyclizing) (EC 1.13.11.5), encoded by 100762426.
- Iodine + 3-iodo-L-tyrosine => H+ + iodide + 3,5-diiodo-L-tyrosine in the cytosol. Iodide:hydrogen-peroxide oxidoreductase 2 (EC 1.11.1.8), encoded by 100774668.
- Hydrogen peroxide + 3-iodo-L-tyrosine + 3,5-diiodo-L-tyrosine => 2 H2O + 2-aminoacrylic acid + 3,3',5-triiodo-L-thyronine in the cytosol. Iodide:hydrogen-peroxide oxidoreductase 3 (EC 1.11.1.8), encoded by 100774668.
- 3'-Phosphoadenosine 5'-phosphosulfate; (2R,3S,4R,5R)-5-(6-amino-9H-purin-9-yl)-4-hydroxy-2-({[(sulfonatooxy)phosphinato]oxy}methyl)oxolan-3-yl phosphate + 3,3',5-triiodo-L-thyronine => H+ + adenosine 3',5'-bismonophosphate(4-) + Triiodothyronine sulfate in the cytosol. Triiodothyronine Sulfotransferase (EC 2.8.2.1), encoded by 100769643 or 100764411.
- Hydrogen peroxide + 2 3,5-diiodo-L-tyrosine => 2 H2O + 2-aminoacrylic acid + L-thyroxine in the cytosol. Iodide:hydrogen-peroxide oxidoreductase 4 (EC 1.11.1.8), encoded by 100774668.
- Hydrogen peroxide + 2 H+ + 2 iodide => 2 H2O + Iodine in the cytosol. thyroid peroxidase (EC 1.11.1.8), encoded by 100774668.
- L-tyrosine + Iodine => H+ + iodide + 3-iodo-L-tyrosine in the cytosol. Iodide:hydrogen-peroxide oxidoreductase (EC 1.11.1.8), encoded by 100774668.

Genes: 100760081, 100767633, 100767929, 100759594, 100767061, 100759210, 100770626, 100763332, 100755596, 100756470, 100757371, 100768227, 100768220, 100761742, 100760815, 100759648, 100762926, 100771382, 100762635, 100764118, 100758693, 100761411, 100752294, 100769643, 100757944, 100766004, 100764526, 100774391, 100762426, 100774668, 100768410, 100764411, 100773186, 100762102, 100774799, 100760127, 100774614, 100765856, 100770803, 100767985, 100770830, 100754969, 100689106

Subsystem: Tyrosine metabolism